Fructose and mannose metabolism in Agathobacter rectalis ATCC 33656
Subsystem of 515619.6 (emmamglass/PATHGENN), a genome-scale metabolic model of Agathobacter rectalis ATCC 33656. It holds 11 reactions and 17 genes.
The model file names no subsystems; reactions are grouped by the subsystem or pathway that their identifiers have in BiGG, VMH, KEGG or MetaCyc, so a group may be only a fragment of its pathway.
Identifiers like bbag:E1O_12680 are KEGG genes, often of other species, which seem to stand in for this genome's matching genes.

reaction | equation | compartment | EC | gene rule | PMID
rxn32754_c: D-Mannose 6-phosphate 1,6-phosphomutase | D-Mannose1-phosphate ⇌ D-mannose-6-phosphate | cytosol | 5.4.2.8 | bbag:E1O_12680 | -
rxn08113_c: D-Allose-6-Phosphate Aldose-Ketose-Isomerase | D-Allose 6-phosphate ⇌ Allulose 6-phosphate | cytosol | 5.3.1.- | acac:EYQ97_15130 or pcay:FRD00_24375 or ere:EUBREC_1432 | -
rxn02263_c: L-Fucose Aldose-Ketose-Isomerase | L-Fucose ⇌ L-Fuculose | cytosol | 5.3.1.25, 5.3.1.3 | capr:EQM14_13655 | -
rxn00634_c: D-Glucitol:NAD+ 2-oxidoreductase | NAD + Sorbitol ⇌ NADH + H+ + D-Fructose | cytosol | 1.1.1.124, 1.1.1.138, 1.1.1.14 | ere:EUBREC_1410 | -
rxn32658_c: ATP:D-fructose 6-phosphotransferase | D-Fructose + ATP ⇌ ADP + H+ + 6-O-phosphonato-beta-D-fructofuranose | cytosol | 2.7.1.1, 2.7.1.4 | ere:EUBREC_0258 or ere:EUBREC_1413 | -
rxn15298_c: Diphosphate:Beta-D-Fructose-6-Phosphate 1-Phosphotransferase | PPi + 6-O-phosphonato-beta-D-fructofuranose ⇌ Phosphate + H+ + 1,6-di-O-phosphonato-beta-D-fructofuranose | cytosol | 2.7.1.90 | ere:EUBREC_2314 or ere:EUBREC_0327 | -
rxn06348_c: Protein-N(pai)-phosphohistidine:sugar N(pai)-phosphotransferase | D-Fructose + Protein N-pros-phosphohistidine ⇌ D-fructose-1-phosphate + Protein histidine | cytosol | 2.7.1.69 | tto:Thethe_01704 or ere:EUBREC_0019 | -
rxn30019_c: Fructose-1-Phosphate Kinase | D-fructose-1-phosphate + ATP ⇌ D-fructose-1,6-bisphosphate + ADP + H+ | cytosol | 2.7.1.56 | ere:EUBREC_0018 | -
rxn38459_c: D-Fructose 1-phosphate D-glyceraldehyde-3-phosphate-lyase | D-fructose-1-phosphate ⇌ D-Glyceraldehyde + Glycerone-phosphate | cytosol | 4.1.2.13 | htl:HPTL_0834 or ere:EUBREC_0700 | -
rxn06224_c: Protein-N(pai)-phosphohistidine:sugar N(pai)-phosphotransferase | D-Mannitol + Protein N-pros-phosphohistidine ⇌ 1-O-phosphonato-D-mannitol + Protein histidine | cytosol | 2.7.1.69 | dat:HRM2_08670 | -
rxn33633_c: Mannose-1-Phosphate Guanylyltransferase | GTP + D-Mannose1-phosphate → PPi + GDP-mannose | cytosol | 2.7.7.13 | ful:C4N20_04100 | -

Genes: bbag:E1O_12680, ere:EUBREC_0018, acac:EYQ97_15130, pcay:FRD00_24375, ere:EUBREC_1432, capr:EQM14_13655, htl:HPTL_0834, ere:EUBREC_0700, ere:EUBREC_0258, ere:EUBREC_1413, tto:Thethe_01704, ere:EUBREC_0019, ere:EUBREC_2314, ere:EUBREC_0327, ere:EUBREC_1410, dat:HRM2_08670, ful:C4N20_04100